Folate Metabolism in Dyadobacter fermentans DSM 18053
Subsystem of EMBL GEMs Dyadobacter fermentans DSM 18053, a genome-scale metabolic model of Dyadobacter fermentans DSM 18053. It holds 17 reactions and 11 genes.
The model file names no subsystems; reactions are grouped by the subsystem or pathway that their identifiers have in BiGG, VMH, KEGG or MetaCyc, so a group may be only a fragment of its pathway.

reaction | equation | compartment | EC | gene rule | PMID
Alkaline phosphatase  Dihydroneopterin | 2-Amino-4-hydroxy-6-(erythro-1,2,3-trihydroxypropyl)dihydropteridine triphosphate + 3 H2O => Dihydroneopterin + 2 H+ + 3 Phosphate | cytosol | 3.1.3.1 | WP_015810884.1 | -
Formimidoyltransferase cyclodeaminase reversible | 2 H+ + 5forthf c => 5,10-Methenyltetrahydrofolate + Ammonium | cytosol | 4.3.1.4 | - | -
Methenyltetrahydrofolate cyclohydrolase | H2O + 5,10-Methenyltetrahydrofolate <=> 10-Formyltetrahydrofolate + H+ | cytosol | 3.5.4.9 | WP_015810715.1 | -
Formyltetrahydrofolate deformylase | 10-Formyltetrahydrofolate + H2O => Formate + H+ + 5,6,7,8-Tetrahydrofolate | cytosol | 3.5.1.10 | WP_083769139.1 | -
Formate-tetrahydrofolate ligase | ATP + Formate + 5,6,7,8-Tetrahydrofolate => 10-Formyltetrahydrofolate + ADP + Phosphate | cytosol | 6.3.4.3 | WP_015810715.1 | -
Formimidoyltransferase cyclodeaminase | L-Glutamate + 5forthf c <=> H+ + 5,6,7,8-Tetrahydrofolate + N-Formimidoyl-L-glutamate | cytosol | 4.3.1.4 | - | -
Methylenetetrahydrofolate dehydrogenase (NADP) | 5,10-Methylenetetrahydrofolate + NADP+ <=> 5,10-Methenyltetrahydrofolate + NADPH | cytosol | 1.5.1.5 | WP_015810715.1 | -
Tetrahydrofolate aminomethyltransferase | H2O + 5,10-Methenyltetrahydrofolate => 5-Formyltetrahydrofolate + H+ | cytosol | 2.1.2.10 | WP_015813262.1 | -
Aminomethyltransferase | 5-Formyltetrahydrofolate + H+ => H2O + 5,10-Methenyltetrahydrofolate | cytosol | 2.1.2.10 | WP_015813180.1 | -
Glycolaldehyde dehydrogenase | Glycolaldehyde + H2O + NAD+ => Glycolate + 2 H+ + NADH | cytosol | 1.2.1.21 | WP_015814114.1 | -
2-amino-4-hydroxy-6-hydroxymethyldihydropteridine diphosphokinase | ATP + 2 Amino 4 hydroxy 6 hydroxymethyl 7 8 dihydropteridine => AMP + H+ + 2 Amino 4 hydroxy 6 hydroxymethyl 7 8 dihydropteridine diphosphate | cytosol | - | WP_015813020.1 | -
Dihydropteroate synthase | 4-Aminobenzoate + 2 Amino 4 hydroxy 6 hydroxymethyl 7 8 dihydropteridine diphosphate => Dihydropteroate + Diphosphate | cytosol | 2.5.1.15 | WP_012779842.1 | -
5,10-methylenetetrahydrofolate reductase (NADH) | 2 H+ + 5,10-Methylenetetrahydrofolate + NADH => 5-Methyltetrahydrofolate + NAD+ | cytosol | 1.5.1.20 | WP_015812118.1 | -
5,10-methylenetetrahydrofolate reductase (NADH) | H+ + 5,10-Methylenetetrahydrofolate + NADH => 5-Methyltetrahydrofolate + NAD+ | cytosol | 1.5.1.20 | WP_015812118.1 | -
5 10 methylenetetrahydrofolatereductase  NADPH | 2 H+ + 5,10-Methylenetetrahydrofolate + NADPH => 5-Methyltetrahydrofolate + NADP+ | cytosol | 1.5.1.20 | WP_015812118.1 | -
Dihydrofolate reductase | 7,8-Dihydrofolate + NADP+ <=> NADPH + Folate | cytosol | - | WP_015813700.1 | -
Folate reductase | NADPH + Folate => 7,8-Dihydrofolate + NADP+ | cytosol | 1.5.1.3 | WP_015814253.1 | -

Genes: WP_015810884.1, WP_015813700.1, WP_012779842.1, WP_015814253.1, WP_015813180.1, WP_083769139.1, WP_015810715.1, WP_015814114.1, WP_015813020.1, WP_015812118.1, WP_015813262.1